AGORA2 Streptococcus sanguinis SK115: Tetrahydrobiopterin metabolism
Organism: Streptococcus sanguinis SK115
3 reactions and 2 genes.

- 6,7-dihydrobiopterin + H+ + NADH -> NAD+ + 5,6,7,8-tetrahydrobiopterin in the cytosol. 6, 7-Dihydropteridine Reductase (EC 1.5.1.34), encoded by HMPREF9382_RS08345.
- GTP + H2O -> 7,8-dihydroneopterin 3-triphosphate(4-) + Formate + H+ in the cytosol. GTP Cyclohydrolase I (EC 3.5.4.16), encoded by 888810.3.1549_1.peg.
- 6,7-dihydrobiopterin + H+ + NADPH -> NADP+ + 5,6,7,8-tetrahydrobiopterin in the cytosol. NADPH:6, 7-Dihydropteridine Oxidoreductase Ec:1.5.1.34, encoded by HMPREF9382_RS08345.

Genes: HMPREF9382_RS08345, 888810.3.1549_1.peg